blankName (saracardoso/Metabolic_Models): Estrogen metabolism
Organism: Homo sapiens
62 reactions and 71 genes.

- 2 H+ + O2 + testosterone => 19-hydroxytestosterone + H2O in the cytosol. MAR02029 (EC 1.14.14.1), encoded by CYP3A43 or CYP2D6 or CYP3A5 or CYP2C18 or CYP2E1 or CYP2J2 or CYP19A1 or CYP1B1 or CYP2C9 or CYP2C8 or CYP1A1 or CYP1A2 or CYP4B1 or CYP2U1 or CYP3A4 or CYP3A7 or CYP2C19 or CYP2S1 or CYP4F11 or CYP4Z1 or CYP4F12 or CYP4X1 or CYP4F8 or CYP2B6 or CYP2F1 or CYP2A13 or CYP2A7 or CYP2A6 or CYP3A7-CYP3A51P. Closed in the default model.
- 19-hydroxytestosterone + 2 H+ + O2 => 19-oxo-testosterone + 2 H2O in the cytosol. MAR02030 (EC 1.14.14.1), encoded by CYP3A43 or CYP2D6 or CYP3A5 or CYP2C18 or CYP2E1 or CYP2J2 or CYP19A1 or CYP1B1 or CYP2C9 or CYP2C8 or CYP1A1 or CYP1A2 or CYP4B1 or CYP2U1 or CYP3A4 or CYP3A7 or CYP2C19 or CYP2S1 or CYP4F11 or CYP4Z1 or CYP4F12 or CYP4X1 or CYP4F8 or CYP2B6 or CYP2F1 or CYP2A13 or CYP2A7 or CYP2A6 or CYP3A7-CYP3A51P. Closed in the default model.
- 19-oxo-testosterone + NADPH + O2 => estradiol-17beta + formate + H2O + NADP+ in the cytosol. MAR02031 (EC 1.14.14.1), encoded by CYP3A43 or CYP2D6 or CYP3A5 or CYP2C18 or CYP2E1 or CYP2J2 or CYP19A1 or CYP1B1 or CYP2C9 or CYP2C8 or CYP1A1 or CYP1A2 or CYP4B1 or CYP2U1 or CYP3A4 or CYP3A7 or CYP2C19 or CYP2S1 or CYP4F11 or CYP4Z1 or CYP4F12 or CYP4X1 or CYP4F8 or CYP2B6 or CYP2F1 or CYP2A13 or CYP2A7 or CYP2A6 or CYP3A7-CYP3A51P. Closed in the default model.
- estradiol-17beta + H+ + NADPH + O2 => 2-hydroxyestradiol-17beta + H2O + NADP+ in the cytosol. MAR02042 (EC 1.14.14.1), encoded by CYP3A43 or CYP2D6 or CYP3A5 or CYP2C18 or CYP2E1 or CYP2J2 or CYP19A1 or CYP1B1 or CYP2C9 or CYP2C8 or CYP1A1 or CYP1A2 or CYP4B1 or CYP2U1 or CYP3A4 or CYP3A7 or CYP2C19 or CYP2S1 or CYP4F11 or CYP4Z1 or CYP4F12 or CYP4X1 or CYP4F8 or CYP2B6 or CYP2F1 or CYP2A13 or CYP2A7 or CYP2A6. PMID 9380738.
- 2-hydroxyestradiol-17beta + SAM <=> 2-methoxyestradiol-17beta + H+ + SAH in the cytosol. MAR02045 (EC 2.1.1.6), encoded by COMT or LRRC51 or TOMT. PMID 11559542.
- estradiol-17beta + H+ + NADPH + O2 => 4-hydroxy-17beta-estradiol + H2O + NADP+ in the cytosol. MAR02046 (EC 1.14.13.67), encoded by CYP3A4. PMID 1449532, 9380738, 9380738, 1449532, 1449532, 9380738, 9380738, 1449532. Closed in the default model.
- 4-hydroxy-17beta-estradiol + SAM => 4-methoxy-17beta-estradiol + H+ + SAH in the cytosol. MAR02048 (EC 2.1.1.6), encoded by COMT or LRRC51 or TOMT. PMID 9380738, 11559542, 11559542, 11559542, 11559542, 9380738, 9380738, 9380738. Closed in the default model.
- 4-androstene-3,17-dione + 2 H+ + O2 => 19-hydroxyandrostenedione + H2O in the cytosol. MAR02032 (EC 1.14.14.1), encoded by CYP3A43 or CYP2D6 or CYP3A5 or CYP2C18 or CYP2E1 or CYP2J2 or CYP19A1 or CYP1B1 or CYP2C9 or CYP2C8 or CYP1A1 or CYP1A2 or CYP4B1 or CYP2U1 or CYP3A4 or CYP3A7 or CYP2C19 or CYP2S1 or CYP4F11 or CYP4Z1 or CYP4F12 or CYP4X1 or CYP4F8 or CYP2B6 or CYP2F1 or CYP2A13 or CYP2A7 or CYP2A6 or CYP3A7-CYP3A51P. Closed in the default model.
- 19-hydroxyandrostenedione + 2 H+ + O2 => 19-oxoandrostenedione + 2 H2O in the cytosol. MAR02033 (EC 1.14.14.1), encoded by CYP3A43 or CYP2D6 or CYP3A5 or CYP2C18 or CYP2E1 or CYP2J2 or CYP19A1 or CYP1B1 or CYP2C9 or CYP2C8 or CYP1A1 or CYP1A2 or CYP4B1 or CYP2U1 or CYP3A4 or CYP3A7 or CYP2C19 or CYP2S1 or CYP4F11 or CYP4Z1 or CYP4F12 or CYP4X1 or CYP4F8 or CYP2B6 or CYP2F1 or CYP2A13 or CYP2A7 or CYP2A6 or CYP3A7-CYP3A51P. Closed in the default model.
- 19-oxoandrostenedione + NADPH + O2 => estrone + formate + H2O + NADP+ in the cytosol. MAR02034 (EC 1.14.14.1), encoded by CYP3A43 or CYP2D6 or CYP3A5 or CYP2C18 or CYP2E1 or CYP2J2 or CYP19A1 or CYP1B1 or CYP2C9 or CYP2C8 or CYP1A1 or CYP1A2 or CYP4B1 or CYP2U1 or CYP3A4 or CYP3A7 or CYP2C19 or CYP2S1 or CYP4F11 or CYP4Z1 or CYP4F12 or CYP4X1 or CYP4F8 or CYP2B6 or CYP2F1 or CYP2A13 or CYP2A7 or CYP2A6 or CYP3A7-CYP3A51P. Closed in the default model.
- estrone + H+ + NADPH => estradiol-17beta + NADP+ in the cytosol. MAR02036 (EC 1.1.1.62), encoded by HSD17B6 or HSD17B2 or HSD17B1 or HSD17B7 or HSD17B12 or HSD17B11 or HSD17B8. PMID 19027824.
- estrone + PAPS => estrone 3-sulfate + H+ + PAP in the cytosol. MAR02037 (EC 2.8.2.4), encoded by SULT1E1 or SULT1A1 or SULT1A3.
- estrone 3-sulfate + H2O => estrone + H+ + sulfate in the cytosol. MAR02038 (EC 3.1.6.1, 3.1.6.2), encoded by ARSD or STS or ARSL.
- estrone + H+ + NADPH + O2 => 4-hydroxyestrone + H2O + NADP+ in the cytosol. MAR02049 (EC 1.14.13.67), encoded by CYP3A4. PMID 9380738, 1449532, 9380738, 9380738, 9380738, 1449532, 1449532, 1449532. Closed in the default model.
- 4-hydroxyestrone + SAM => 4-methoxyestrone + H+ + SAH in the cytosol. MAR02052 (EC 2.1.1.6), encoded by COMT or LRRC51 or TOMT. PMID 9380738, 11559542, 11559542, 11559542, 9380738, 11559542, 9380738, 9380738. Closed in the default model.
- 4-hydroxyestrone + H+ + H2O2 => estrone-3,4-semiquinone + 2 H2O in the cytosol. MAR02076 (EC 1.11.1.7, 1.11.1.8, 1.11.2.2), encoded by MPO or TPO or PRDX6 or EPX or LPO. Closed in the default model.
- estrone-3,4-semiquinone + O2 => estrone-3,4-quinone + H+ + O2- in the cytosol. MAR02079, no gene assigned. PMID 9380738, 9380738, 9380738. Closed in the default model.
- estrone + H+ + NADPH + O2 => 16alpha-hydroxyestrone + H2O + NADP+ in the cytosol. MAR02053 (EC 1.14.14.1), encoded by CYP3A43 or CYP2D6 or CYP3A5 or CYP2C18 or CYP2E1 or CYP2J2 or CYP19A1 or CYP1B1 or CYP2C9 or CYP2C8 or CYP1A1 or CYP1A2 or CYP4B1 or CYP2U1 or CYP3A4 or CYP3A7 or CYP2C19 or CYP2S1 or CYP4F11 or CYP4Z1 or CYP4F12 or CYP4X1 or CYP4F8 or CYP2B6 or CYP2F1 or CYP2A13 or CYP2A7 or CYP2A6. PMID 12038704, 10337002.
- estrone + H+ + NADPH + O2 => 2-hydroxyestrone + H2O + NADP+ in the cytosol. MAR02055 (EC 1.14.13.67), encoded by CYP3A4. PMID 9380738, 1449532, 9380738, 1449532, 9380738, 1449532, 9380738, 1449532.
- 2-hydroxyestrone + SAM => 2-methoxyestrone + H+ + SAH in the cytosol. MAR02058 (EC 2.1.1.6), encoded by COMT or LRRC51 or TOMT. PMID 11559542, 9380738, 11559542, 9380738, 9380738, 11559542, 11559542, 9380738. Closed in the default model.
- 2-hydroxyestrone + H+ + H2O2 => estrone-2,3-semiquinone + 2 H2O in the cytosol. MAR02061 (EC 1.11.1.7, 1.11.1.8, 1.11.2.2), encoded by MPO or TPO or PRDX6 or EPX or LPO. Closed in the default model.
- estrone-2,3-semiquinone + O2 => estrone-2,3-quinone + H+ + O2- in the cytosol. MAR02064, no gene assigned. PMID 9380738, 9380738, 9380738. Closed in the default model.
- estradiol-17beta + H+ + NADPH + O2 => 2-hydroxyestradiol-17beta + H2O + NADP+ in the endoplasmic reticulum. MAR02043 (EC 1.14.14.1), encoded by CYP3A43 or CYP2D6 or CYP3A5 or CYP2C18 or CYP2E1 or CYP2J2 or CYP19A1 or CYP1B1 or CYP2C9 or CYP2C8 or CYP1A1 or CYP1A2 or CYP4B1 or CYP2U1 or CYP3A4 or CYP3A7 or CYP2C19 or CYP2S1 or CYP4F11 or CYP4Z1 or CYP4F12 or CYP4X1 or CYP4F8 or CYP2B6 or CYP2F1 or CYP2A13 or CYP2A7 or CYP2A6. PMID 9380738. Closed in the default model.
- 2-hydroxy-3-methoxy-17beta-estradiol + H+ + SAH => 2-hydroxyestradiol-17beta + SAM in the cytosol. MAR02044 (EC 2.1.1.6), encoded by COMT or LRRC51 or TOMT. PMID 9380738, 11559542, 9380738, 11559542, 11559542, 9380738, 9380738, 11559542. Closed in the default model.
- estradiol-17beta + H+ + NADPH + O2 => 4-hydroxy-17beta-estradiol + H2O + NADP+ in the endoplasmic reticulum. MAR02047 (EC 1.14.13.67), encoded by CYP3A4. PMID 1449532, 9380738, 9380738, 1449532, 1449532, 9380738, 9380738, 1449532. Closed in the default model.
- estrone + H+ + NADPH + O2 => 4-hydroxyestrone + H2O + NADP+ in the endoplasmic reticulum. MAR02051 (EC 1.14.13.67), encoded by CYP3A4. PMID 9380738, 1449532, 9380738, 9380738, 9380738, 1449532, 1449532, 1449532. Closed in the default model.
- 4-hydroxyestrone + H+ + H2O2 => estrone-3,4-semiquinone + 2 H2O in the endoplasmic reticulum. MAR02078 (EC 1.11.1.7, 1.11.1.8, 1.11.2.2), encoded by MPO or TPO or PRDX6 or EPX or LPO. Closed in the default model.
- estrone + H+ + NADPH + O2 => 16alpha-hydroxyestrone + H2O + NADP+ in the endoplasmic reticulum. MAR02054 (EC 1.14.14.1), encoded by CYP3A43 or CYP2D6 or CYP3A5 or CYP2C18 or CYP2E1 or CYP2J2 or CYP19A1 or CYP1B1 or CYP2C9 or CYP2C8 or CYP1A1 or CYP1A2 or CYP4B1 or CYP2U1 or CYP3A4 or CYP3A7 or CYP2C19 or CYP2S1 or CYP4F11 or CYP4Z1 or CYP4F12 or CYP4X1 or CYP4F8 or CYP2B6 or CYP2F1 or CYP2A13 or CYP2A7 or CYP2A6. PMID 12038704, 10337002. Closed in the default model.
- estrone + H+ + NADPH + O2 => 2-hydroxyestrone + H2O + NADP+ in the endoplasmic reticulum. MAR02057 (EC 1.14.13.67), encoded by CYP3A4. PMID 9380738, 1449532, 9380738, 1449532, 9380738, 1449532, 9380738, 1449532. Closed in the default model.
- 2-hydroxyestrone + SAM => 2-methoxyestrone + H+ + SAH in the endoplasmic reticulum. MAR02059 (EC 2.1.1.6), encoded by COMT or LRRC51 or TOMT. PMID 11559542, 9380738, 11559542, 9380738, 9380738, 11559542, 11559542, 9380738. Closed in the default model.
- 2-hydroxyestrone + H+ + H2O2 => estrone-2,3-semiquinone + 2 H2O in the endoplasmic reticulum. MAR02063 (EC 1.11.1.7, 1.11.1.8, 1.11.2.2), encoded by MPO or TPO or PRDX6 or EPX or LPO. Closed in the default model.
- 2-hydroxy-3-methoxyestrone + H+ + SAH => 2-hydroxyestrone + SAM in the cytosol. MAR02060 (EC 2.1.1.6), encoded by COMT or LRRC51 or TOMT. PMID 9380738, 9380738, 11559542, 11559542, 9380738, 9380738, 11559542, 11559542. Closed in the default model.
- 2-hydroxyestrone-1-S-glutathione => estrone-2,3-quinone + GSH in the cytosol. MAR02068 (EC 2.5.1.18), encoded by MGST1 or GSTO2 or GSTP1 or MGST2 or GSTT2 or GSTZ1 or GSTT2B or GSTM1 or GSTM5 or GSTM3 or MGST3 or GSTO1 or HPGDS or GSTM4 or GSTA4 or GSTA3 or GSTA5 or GSTK1 or GSTM2 or GSTA1 or GSTA2. PMID 9380738, 12119004, 12119004, 12119004, 12119004, 9380738, 9380738, 9380738. Closed in the default model.
- 17beta-estradiol-3,4-quinone + GSH => 4-hydroxy-17beta-estradiol-2-S-glutathione in the cytosol. MAR02095 (EC 2.5.1.18), encoded by MGST1 or GSTO2 or GSTP1 or MGST2 or GSTT2 or GSTZ1 or GSTT2B or GSTM1 or GSTM5 or GSTM3 or MGST3 or GSTO1 or HPGDS or GSTM4 or GSTA4 or GSTA3 or GSTA5 or GSTK1 or GSTM2 or GSTA1 or GSTA2. PMID 12119004, 9380738, 9380738, 12119004, 9380738, 12119004, 9380738, 12119004. Closed in the default model.
- 17beta-estradiol-2,3-quinone + GSH => 2-hydroxy-17beta-estradiol-4-S-glutathione in the cytosol. MAR02106 (EC 2.5.1.18), encoded by MGST1 or GSTO2 or GSTP1 or MGST2 or GSTT2 or GSTZ1 or GSTT2B or GSTM1 or GSTM5 or GSTM3 or MGST3 or GSTO1 or HPGDS or GSTM4 or GSTA4 or GSTA3 or GSTA5 or GSTK1 or GSTM2 or GSTA1 or GSTA2. PMID 9705753. Closed in the default model.
- 17beta-estradiol-2,3-quinone + GSH => 2-hydroxy-17beta-estradiol-1-S-glutathione in the cytosol. MAR02110 (EC 2.5.1.18), encoded by MGST1 or GSTO2 or GSTP1 or MGST2 or GSTT2 or GSTZ1 or GSTT2B or GSTM1 or GSTM5 or GSTM3 or MGST3 or GSTO1 or HPGDS or GSTM4 or GSTA4 or GSTA3 or GSTA5 or GSTK1 or GSTM2 or GSTA1 or GSTA2. PMID 9380738. Closed in the default model.
- 2-hydroxyestrone-1-S-glutathione => estrone-2,3-quinone + GSH in the mitochondria. MAR02069 (EC 2.5.1.18), encoded by MGST1 or GSTO2 or GSTP1 or MGST2 or GSTT2 or GSTZ1 or GSTT2B or GSTM1 or GSTM5 or GSTM3 or MGST3 or GSTO1 or HPGDS or GSTM4 or GSTA4 or GSTA3 or GSTA5 or GSTK1 or GSTM2 or GSTA1 or GSTA2. PMID 9380738, 12119004, 12119004, 12119004, 12119004, 9380738, 9380738, 9380738. Closed in the default model.
- 17beta-estradiol-3,4-quinone + GSH => 4-hydroxy-17beta-estradiol-2-S-glutathione in the mitochondria. MAR02096 (EC 2.5.1.18), encoded by MGST1 or GSTO2 or GSTP1 or MGST2 or GSTT2 or GSTZ1 or GSTT2B or GSTM1 or GSTM5 or GSTM3 or MGST3 or GSTO1 or HPGDS or GSTM4 or GSTA4 or GSTA3 or GSTA5 or GSTK1 or GSTM2 or GSTA1 or GSTA2. PMID 12119004, 9380738, 9380738, 12119004, 9380738, 12119004, 9380738, 12119004. Closed in the default model.
- 17beta-estradiol-2,3-quinone + GSH => 2-hydroxy-17beta-estradiol-4-S-glutathione in the mitochondria. MAR02107 (EC 2.5.1.18), encoded by MGST1 or GSTO2 or GSTP1 or MGST2 or GSTT2 or GSTZ1 or GSTT2B or GSTM1 or GSTM5 or GSTM3 or MGST3 or GSTO1 or HPGDS or GSTM4 or GSTA4 or GSTA3 or GSTA5 or GSTK1 or GSTM2 or GSTA1 or GSTA2. PMID 9705753. Closed in the default model.
- 17beta-estradiol-2,3-quinone + GSH => 2-hydroxy-17beta-estradiol-1-S-glutathione in the mitochondria. MAR02111 (EC 2.5.1.18), encoded by MGST1 or GSTO2 or GSTP1 or MGST2 or GSTT2 or GSTZ1 or GSTT2B or GSTM1 or GSTM5 or GSTM3 or MGST3 or GSTO1 or HPGDS or GSTM4 or GSTA4 or GSTA3 or GSTA5 or GSTK1 or GSTM2 or GSTA1 or GSTA2. PMID 9380738. Closed in the default model.
- 2-hydroxyestrone-1-S-glutathione => estrone-2,3-quinone + GSH in the endoplasmic reticulum. MAR02070 (EC 2.5.1.18), encoded by MGST1 or GSTO2 or GSTP1 or MGST2 or GSTT2 or GSTZ1 or GSTT2B or GSTM1 or GSTM5 or GSTM3 or MGST3 or GSTO1 or HPGDS or GSTM4 or GSTA4 or GSTA3 or GSTA5 or GSTK1 or GSTM2 or GSTA1 or GSTA2. PMID 9380738, 12119004, 12119004, 12119004, 12119004, 9380738, 9380738, 9380738. Closed in the default model.
- 17beta-estradiol-3,4-quinone + GSH => 4-hydroxy-17beta-estradiol-2-S-glutathione in the endoplasmic reticulum. MAR02097 (EC 2.5.1.18), encoded by MGST1 or GSTO2 or GSTP1 or MGST2 or GSTT2 or GSTZ1 or GSTT2B or GSTM1 or GSTM5 or GSTM3 or MGST3 or GSTO1 or HPGDS or GSTM4 or GSTA4 or GSTA3 or GSTA5 or GSTK1 or GSTM2 or GSTA1 or GSTA2. PMID 12119004, 9380738, 9380738, 12119004, 9380738, 12119004, 9380738, 12119004. Closed in the default model.
- 17beta-estradiol-2,3-quinone + GSH => 2-hydroxy-17beta-estradiol-4-S-glutathione in the endoplasmic reticulum. MAR02108 (EC 2.5.1.18), encoded by MGST1 or GSTO2 or GSTP1 or MGST2 or GSTT2 or GSTZ1 or GSTT2B or GSTM1 or GSTM5 or GSTM3 or MGST3 or GSTO1 or HPGDS or GSTM4 or GSTA4 or GSTA3 or GSTA5 or GSTK1 or GSTM2 or GSTA1 or GSTA2. PMID 9705753. Closed in the default model.
- 17beta-estradiol-2,3-quinone + GSH => 2-hydroxy-17beta-estradiol-1-S-glutathione in the endoplasmic reticulum. MAR02112 (EC 2.5.1.18), encoded by MGST1 or GSTO2 or GSTP1 or MGST2 or GSTT2 or GSTZ1 or GSTT2B or GSTM1 or GSTM5 or GSTM3 or MGST3 or GSTO1 or HPGDS or GSTM4 or GSTA4 or GSTA3 or GSTA5 or GSTK1 or GSTM2 or GSTA1 or GSTA2. PMID 9380738. Closed in the default model.
- 2-hydroxyestrone-1-S-glutathione => estrone-2,3-quinone + GSH in the peroxisome. MAR02071 (EC 2.5.1.18), encoded by MGST1 or GSTO2 or GSTP1 or MGST2 or GSTT2 or GSTZ1 or GSTT2B or GSTM1 or GSTM5 or GSTM3 or MGST3 or GSTO1 or HPGDS or GSTM4 or GSTA4 or GSTA3 or GSTA5 or GSTK1 or GSTM2 or GSTA1 or GSTA2. PMID 9380738, 12119004, 12119004, 12119004, 12119004, 9380738, 9380738, 9380738. Closed in the default model.
- 17beta-estradiol-3,4-quinone + GSH => 4-hydroxy-17beta-estradiol-2-S-glutathione in the peroxisome. MAR02098 (EC 2.5.1.18), encoded by MGST1 or GSTO2 or GSTP1 or MGST2 or GSTT2 or GSTZ1 or GSTT2B or GSTM1 or GSTM5 or GSTM3 or MGST3 or GSTO1 or HPGDS or GSTM4 or GSTA4 or GSTA3 or GSTA5 or GSTK1 or GSTM2 or GSTA1 or GSTA2. PMID 12119004, 9380738, 9380738, 12119004, 9380738, 12119004, 9380738, 12119004. Closed in the default model.
- 17beta-estradiol-2,3-quinone + GSH => 2-hydroxy-17beta-estradiol-4-S-glutathione in the peroxisome. MAR02109 (EC 2.5.1.18), encoded by MGST1 or GSTO2 or GSTP1 or MGST2 or GSTT2 or GSTZ1 or GSTT2B or GSTM1 or GSTM5 or GSTM3 or MGST3 or GSTO1 or HPGDS or GSTM4 or GSTA4 or GSTA3 or GSTA5 or GSTK1 or GSTM2 or GSTA1 or GSTA2. PMID 9705753. Closed in the default model.
- 17beta-estradiol-2,3-quinone + GSH => 2-hydroxy-17beta-estradiol-1-S-glutathione in the peroxisome. MAR02113 (EC 2.5.1.18), encoded by MGST1 or GSTO2 or GSTP1 or MGST2 or GSTT2 or GSTZ1 or GSTT2B or GSTM1 or GSTM5 or GSTM3 or MGST3 or GSTO1 or HPGDS or GSTM4 or GSTA4 or GSTA3 or GSTA5 or GSTK1 or GSTM2 or GSTA1 or GSTA2. PMID 9380738. Closed in the default model.
- 2-hydroxyestrone-4-S-glutathione => estrone-2,3-quinone + GSH in the cytosol. MAR02072 (EC 2.5.1.18), encoded by MGST1 or GSTO2 or GSTP1 or MGST2 or GSTT2 or GSTZ1 or GSTT2B or GSTM1 or GSTM5 or GSTM3 or MGST3 or GSTO1 or HPGDS or GSTM4 or GSTA4 or GSTA3 or GSTA5 or GSTK1 or GSTM2 or GSTA1 or GSTA2. PMID 9380738. Closed in the default model.
- 2-hydroxyestrone-4-S-glutathione => estrone-2,3-quinone + GSH in the mitochondria. MAR02073 (EC 2.5.1.18), encoded by MGST1 or GSTO2 or GSTP1 or MGST2 or GSTT2 or GSTZ1 or GSTT2B or GSTM1 or GSTM5 or GSTM3 or MGST3 or GSTO1 or HPGDS or GSTM4 or GSTA4 or GSTA3 or GSTA5 or GSTK1 or GSTM2 or GSTA1 or GSTA2. PMID 9380738. Closed in the default model.
- 2-hydroxyestrone-4-S-glutathione => estrone-2,3-quinone + GSH in the endoplasmic reticulum. MAR02074 (EC 2.5.1.18), encoded by MGST1 or GSTO2 or GSTP1 or MGST2 or GSTT2 or GSTZ1 or GSTT2B or GSTM1 or GSTM5 or GSTM3 or MGST3 or GSTO1 or HPGDS or GSTM4 or GSTA4 or GSTA3 or GSTA5 or GSTK1 or GSTM2 or GSTA1 or GSTA2. PMID 9380738. Closed in the default model.
- 2-hydroxyestrone-4-S-glutathione => estrone-2,3-quinone + GSH in the peroxisome. MAR02075 (EC 2.5.1.18), encoded by MGST1 or GSTO2 or GSTP1 or MGST2 or GSTT2 or GSTZ1 or GSTT2B or GSTM1 or GSTM5 or GSTM3 or MGST3 or GSTO1 or HPGDS or GSTM4 or GSTA4 or GSTA3 or GSTA5 or GSTK1 or GSTM2 or GSTA1 or GSTA2. PMID 9380738. Closed in the default model.
- 4-hydroxyestrone-2-S-glutathione => estrone-3,4-quinone + GSH in the cytosol. MAR02083 (EC 2.5.1.18), encoded by MGST1 or GSTO2 or GSTP1 or MGST2 or GSTT2 or GSTZ1 or GSTT2B or GSTM1 or GSTM5 or GSTM3 or MGST3 or GSTO1 or HPGDS or GSTM4 or GSTA4 or GSTA3 or GSTA5 or GSTK1 or GSTM2 or GSTA1 or GSTA2. PMID 9380738, 12119004, 12119004, 12119004, 9380738, 12119004, 9380738, 9380738. Closed in the default model.
- 4-hydroxyestrone-2-S-glutathione => estrone-3,4-quinone + GSH in the mitochondria. MAR02084 (EC 2.5.1.18), encoded by MGST1 or GSTO2 or GSTP1 or MGST2 or GSTT2 or GSTZ1 or GSTT2B or GSTM1 or GSTM5 or GSTM3 or MGST3 or GSTO1 or HPGDS or GSTM4 or GSTA4 or GSTA3 or GSTA5 or GSTK1 or GSTM2 or GSTA1 or GSTA2. PMID 9380738, 12119004, 12119004, 12119004, 9380738, 12119004, 9380738, 9380738. Closed in the default model.
- 4-hydroxyestrone-2-S-glutathione => estrone-3,4-quinone + GSH in the endoplasmic reticulum. MAR02085 (EC 2.5.1.18), encoded by MGST1 or GSTO2 or GSTP1 or MGST2 or GSTT2 or GSTZ1 or GSTT2B or GSTM1 or GSTM5 or GSTM3 or MGST3 or GSTO1 or HPGDS or GSTM4 or GSTA4 or GSTA3 or GSTA5 or GSTK1 or GSTM2 or GSTA1 or GSTA2. PMID 9380738, 12119004, 12119004, 12119004, 9380738, 12119004, 9380738, 9380738. Closed in the default model.
- 4-hydroxyestrone-2-S-glutathione => estrone-3,4-quinone + GSH in the peroxisome. MAR02086 (EC 2.5.1.18), encoded by MGST1 or GSTO2 or GSTP1 or MGST2 or GSTT2 or GSTZ1 or GSTT2B or GSTM1 or GSTM5 or GSTM3 or MGST3 or GSTO1 or HPGDS or GSTM4 or GSTA4 or GSTA3 or GSTA5 or GSTK1 or GSTM2 or GSTA1 or GSTA2. PMID 9380738, 12119004, 12119004, 12119004, 9380738, 12119004, 9380738, 9380738. Closed in the default model.
- 17beta-estradiol-3,4-semiquinone + 2 H2O => 4-hydroxy-17beta-estradiol + H2O2 in the cytosol. MAR02088 (EC 1.11.1.7, 1.11.1.8, 1.11.2.2), encoded by MPO or TPO or PRDX6 or EPX or LPO. Closed in the default model.
- 17beta-estradiol-3,4-semiquinone + 2 H2O => 4-hydroxy-17beta-estradiol + H2O2 in the lysosome. MAR02089 (EC 1.11.1.7, 1.11.1.8, 1.11.2.2), encoded by MPO or TPO or PRDX6 or EPX or LPO. Closed in the default model.
- 17beta-estradiol-3,4-semiquinone + O2 => 17beta-estradiol-3,4-quinone + O2- in the cytosol. MAR02091, no gene assigned. PMID 9380738, 9380738, 9380738. Closed in the default model.
- 17beta-estradiol-2,3-semiquinone + 2 H2O => 2-hydroxyestradiol-17beta + H+ + H2O2 in the cytosol. MAR02099 (EC 1.11.1.7, 1.11.1.8, 1.11.2.2), encoded by MPO or TPO or PRDX6 or EPX or LPO. Closed in the default model.
- 17beta-estradiol-2,3-semiquinone + 2 H2O => 2-hydroxyestradiol-17beta + H+ + H2O2 in the lysosome. MAR02100 (EC 1.11.1.7, 1.11.1.8, 1.11.2.2), encoded by MPO or TPO or PRDX6 or EPX or LPO. Closed in the default model.
- 17beta-estradiol-2,3-semiquinone + O2 => 17beta-estradiol-2,3-quinone + H+ + O2- in the cytosol. MAR02102, no gene assigned. PMID 9380738, 9380738, 9380738. Closed in the default model.

Genes: CYP3A43, CYP2D6, CYP3A5, CYP2C18, CYP2E1, CYP2J2, CYP19A1, CYP1B1, CYP2C9, CYP2C8, CYP1A1, CYP1A2, CYP4B1, CYP2U1, CYP3A4, CYP3A7, CYP2C19, CYP2S1, CYP4F11, CYP4Z1, CYP4F12, CYP4X1, CYP4F8, CYP2B6, CYP2F1, CYP2A13, CYP2A7, CYP2A6, CYP3A7-CYP3A51P, HSD17B6, HSD17B2, HSD17B1, HSD17B7, HSD17B12, HSD17B11, HSD17B8, SULT1E1, SULT1A1, SULT1A3, ARSD, STS, ARSL, COMT, LRRC51, TOMT, MPO, TPO, PRDX6, EPX, LPO, MGST1, GSTO2, GSTP1, MGST2, GSTT2, GSTZ1, GSTT2B, GSTM1, GSTM5, GSTM3, MGST3, GSTO1, HPGDS, GSTM4, GSTA4, GSTA3, GSTA5, GSTK1, GSTM2, GSTA1, GSTA2